Geraniol degradation in an organism or community that the file does not name
Subsystem of Paenibacillus_SEED_model (davidarturolr/BCOM4102), a genome-scale metabolic model of an organism or community that the file does not name. It holds 5 reactions and 5 genes.
The model file names no subsystems; reactions are grouped by the subsystem or pathway that their identifiers have in BiGG, VMH, KEGG or MetaCyc, so a group may be only a fragment of its pathway.

1. rxn07875, EC 1.2.1.-, 1.2.1.86
   H2O + NAD + Geranial ⇌ NADH + 2 H+ + Geranic acid  (cytosol_0)
   Genes: fig|6666666.757261.peg.3803

2. 3 hydroxy 3 4 methylpent 3 en 1 ylglutaryl CoA acetate lyase 7 methyl 3 oxooct 6 enoyl CoA forming, EC 4.1.3.26, 4.1.3.4
   3-Hydroxy-3-(4-methylpent-3-en-1-yl)glutaryl-CoA ⇌ Acetate + 7-Methyl-3-oxo-6-octenoyl-CoA  (cytosol_0)
   Genes: fig|6666666.757261.peg.2085 or fig|6666666.757261.peg.229

3. rxn07876, EC 1.2.1.-
   H2O + NAD + (R)-(+)-Citronellal ⇌ NADH + 2 H+ + Citronellate  (cytosol_0)
   Genes: fig|6666666.757261.peg.3803

4. rxn07885, EC 1.2.1.-
   H2O + NAD + (S)-(-)-Citronellal ⇌ NADH + 2 H+ + Citronellate  (cytosol_0)
   Genes: fig|6666666.757261.peg.3803

5. 3-hydroxy-5-methylhex-4-enoyl-CoA:NAD+ oxidoreductase, EC 1.1.1.35
   NAD + 3-Hydroxy-5-methylhex-4-enoyl-CoA ⇌ NADH + H+ + 5-Methyl-3-oxo-4-hexenoyl-CoA  (cytosol_0)
   Genes: fig|6666666.757261.peg.1163 or fig|6666666.757261.peg.3122